One subsystem of 725.21 (emmamglass/Bacterial_Pathogens_GENRE_Database), a genome-scale metabolic model of Haemophilus influenzae biotype aegyptius: 3 reactions and 3 genes.
The model file names no subsystems; reactions are grouped by the subsystem or pathway that their identifiers have in BiGG, VMH, KEGG or MetaCyc, so a group may be only a fragment of its pathway.
The model names genes by KEGG entries, such as pbs:Plabr_0677. These are probably homologs, not this organism's own genes.

1. L-Lysine 2,3-aminomutase, EC 5.4.3.2
   L-Lysine ⇌ L-beta-Lysine  (cytosol)
   Genes: pbs:Plabr_0677

2. 2-Oxoglutarate Dehydrogenase E1 Component, Putative / Oxoglutarate Decarboxylase, Putative / Alpha-Ketoglutaric Dehydrogenase, Putative, EC 1.2.4.2
   Lipoamide + 2-Oxoadipate ⇌ S-Glutaryldihydrolipoamide-E + CO2  (cytosol)
   Genes: hif:HIBPF_05790

3. 2-oxoacid dehydrogenase family protein, EC 2.3.1.61
   Glutaryl-CoA + Dihydrolipoamide ⇌ CoA + H+ + S-Glutaryldihydrolipoamide-E  (cytosol)
   Genes: hif:HIBPF_05800

Subsystem: Lysine degradation